A KEGG organism pathway
Organism: Bacillus sp. 1NLA3E (Prokaryotes > Bacteria > Bacilli > Bacillus)
Derived from the reference map by orthology, which does not show that the pathway is active here.

## Reactions
  Benzene => Phenol. Benzene + Oxygen + NADH + H+ <=> Phenol + NAD+ + H2O (R10042, EC 1.14.13.244). Catalysed by phenol/toluene 2-monooxygenase (NADH) P3/A3: B1NLA3E_08465; phenol/toluene 2-monooxygenase (NADH) P1/A1: B1NLA3E_08455; phenol/toluene 2-monooxygenase (NADH) P2/A2: B1NLA3E_08460.
  Phenol => Catechol. Phenol + Oxygen + NADH + H+ <=> Catechol + NAD+ + H2O (R10043, EC 1.14.13.244). Catalysed by phenol/toluene 2-monooxygenase (NADH) P3/A3: B1NLA3E_08465; phenol/toluene 2-monooxygenase (NADH) P1/A1: B1NLA3E_08455; phenol/toluene 2-monooxygenase (NADH) P2/A2: B1NLA3E_08460.
  4-Chlorocatechol => 5-Chloro-2-hydroxymuconic semialdehyde. 4-Chlorocatechol + Oxygen <=> 5-Chloro-2-hydroxymuconic semialdehyde (R05406, EC 1.13.11.2). Catalysed by catechol 2,3-dioxygenase: B1NLA3E_08420, B1NLA3E_09260.

Name of this pathway: Chlorocyclohexane and chlorobenzene degradation - Bacillus sp. 1NLA3E
KEGG pathway baci00361
Class: Metabolism > Xenobiotics biodegradation and metabolism
